Galactose metabolism in Enterococcus faecalis B1843
Subsystem of AGORA2 Enterococcus faecalis B1843, a genome-scale metabolic model of Enterococcus faecalis B1843, version 2.01. It holds 8 reactions and 13 genes.

1. galactose-6-phosphate isomerase (GAL6PI), EC 5.3.1.26
   6-Phospho-D-galactose <-> D-Tagatose 6-phosphate  (cytosol)
   Genes: S9M_RS12965 or S9M_RS12960
   MetaNetX MNXR55526

2. b-galactosidase (LACZ), EC 3.2.1.23
   H2O + Lactose -> D-Galactose + D-glucose  (cytosol)
   Genes: S9M_RS12825
   MetaNetX MNXR93705

3. Galactokinase (GALK), EC 2.7.1.6
   ATP + D-Galactose -> ADP + D-galactopyranose 1-phosphate + H+  (cytosol)
   Genes: S9M_RS09295
   MetaNetX MNXR32659

4. Galactose-1-Phosphate Uridylyltransferase (GALT), EC 2.7.7.10, 2.7.7.64
   D-galactopyranose 1-phosphate + H+ + UTP <-> Diphosphate + UDP-D-galactose(2-)  (cytosol)
   Genes: S9M_RS17030 or S9M_RS09305
   Rhea 14212; KEGG R00502; MetaNetX MNXR100014

5. UDPglucose 4-Epimerase (UDPG4E), EC 5.1.3.2
   UDPglucose <-> UDP-D-galactose(2-)  (cytosol)
   Genes: S9M_RS07205 or S9M_RS17035 or S9M_RS14565 or S9M_RS09300
   KEGG R00291; MetaNetX MNXR105057

6. UDPglucose-Hexose-1-Phosphate Uridylyltransferase (UGLT), EC 2.7.7.12
   D-galactopyranose 1-phosphate + UDPglucose <-> D-Glucose 1-phosphate + UDP-D-galactose(2-)  (cytosol)
   KEGG R00955; MetaNetX MNXR105090

7. UTP-Glucose-1-Phosphate Uridylyltransferase (GALU), EC 2.7.7.9
   D-Glucose 1-phosphate + H+ + UTP <-> Diphosphate + UDPglucose  (cytosol)
   Genes: S9M_RS12550
   MetaNetX MNXR69105

8. Tagatose-bisphosphate aldolase (TGBPA), EC 4.1.2.40
   D-Tagatose 1,6-biphosphate <-> Dihydroxyacetone phosphate + Glyceraldehyde 3-phosphate  (cytosol)
   Genes: S9M_RS12835 or S9M_RS07455
   MetaNetX MNXR51075

Genes: S9M_RS12965, S9M_RS12960, S9M_RS09295, S9M_RS17030, S9M_RS09305, S9M_RS12550, S9M_RS12825, S9M_RS12835, S9M_RS07455, S9M_RS07205, S9M_RS17035, S9M_RS14565, S9M_RS09300